AGORA 1.03 Peptostreptococcus anaerobius DSM 2949: Sulfur metabolism
Organism: Peptostreptococcus anaerobius DSM 2949
3 reactions and 7 genes.

- H+ + NADPH + Oxidized thioredoxin <-> NADP+ + Reduced thioredoxin in the cytosol. Thioredoxin reductase (EC 1.8.1.9), encoded by g.29656.CDS.1050 or g.29656.CDS.831.
- 2 Reduced glutathione + thiosulfate(2-) <-> Oxidized glutathione + Hydrogen sulfide + Sulfite in the cytosol. Thiosulfate thiol sulfurtransferase, encoded by g.29656.CDS.853 or g.29656.CDS.1144.
- 5 H+ + 3 NADPH + Sulfite -> 3 H2O + Hydrogen sulfide + 3 NADP+ in the cytosol. sulfite reductase (NADPH2), encoded by 1122950.3.peg.685 and 1122950.3.peg.686 and 1122950.3.peg.687.